AGORA2 Lactobacillus johnsonii ATCC 33200: NAD metabolism
Organism: Lactobacillus johnsonii ATCC 33200
9 reactions and 12 genes.
Reactions are grouped by the subsystem they have in other AGORA2 strains.

1. NAD Kinase, EC 2.7.1.23
   ATP + NAD+ => ADP + H+ + NADP+  (cytoplasm)
   Genes: WP_004893830.1 or FC22_RS04210

2. NAD kinase (dTTP), EC 2.7.1.23
   dTTP + NAD+ => dTDP + H+ + NADP+  (cytoplasm)
   Genes: WP_004893830.1 or FC22_RS04210

3. nicotinamide-nucleotide adenylyltransferase, EC 2.7.7.1, 2.7.7.18
   ATP + H+ + NMN => NAD+ + Diphosphate  (cytoplasm)
   Genes: FC22_RS03960

4. NMN phosphatase, EC 3.1.3.2
   ADP + H+ + NMN => ATP + N-Ribosylnicotinamide  (cytoplasm)
   Genes: FC22_RS02705

5. nicotinamidase, EC 3.5.1.19
   H2O + Nicotinamide => Nicotinate + Ammonium  (cytoplasm)
   Genes: FC22_RS07990 or FC22_RS00880

6. NAPRTase, EC 2.4.2.11
   H+ + Nicotinate + 5-Phospho-alpha-D-ribose 1-diphosphate => Nicotinate D-ribonucleotide + Diphosphate  (cytoplasm)
   Genes: FC22_RS07985 or FC22_RS07830 or WP_004893449.1 or WP_004893526.1

7. Nicotinate-Nucleotide Adenylyltransferase, EC 2.7.7.1, 2.7.7.18
   ATP + H+ + Nicotinate D-ribonucleotide => Deamino-NAD+ + Diphosphate  (cytoplasm)
   Genes: 525330.3.123.peg

8. NAD synthase (nh3), EC 6.3.1.5, 6.3.5.1
   ATP + Deamino-NAD+ + Ammonium => AMP + H+ + NAD+ + Diphosphate  (cytoplasm)
   Genes: 525330.3.31.peg

9. Nicotinate-nucleotide dimethylbenzimidazole phosphoribosyltransferase, EC 2.4.2.21
   5,6-Dimethylbenzimidazole + Nicotinate D-ribonucleotide => N1-(5-Phospho-alpha-D-ribosyl)-5,6-dimethylbenzimidazole + H+ + Nicotinate  (cytoplasm)